A KEGG organism pathway
Organism: Helicobacter pylori oki422 (Prokaryotes > Bacteria > Campylobacterota > Helicobacter)
Genes are placed on KEGG's reference pathway by orthology. The organism may not use every step.

[Interactions and regulation (reference wiring, genes placed by orthology)]
HPOKI422_00820 [luxS] is linked to R-THMF (relation type not given).

[Genes]
HPOKI422_00820: S-ribosylhomocysteinase [K07173; EC 4.4.1.21]
HPOKI422_06830: anthranilate synthase [K01657; EC 4.1.3.27]
HPOKI422_06825: anthranilate synthase subunit II [K01658; EC 4.1.3.27]
HPOKI422_00955: phospho-2-dehydro-3-deoxyheptonate aldolase [K01626; EC 2.5.1.54]
HPOKI422_03010: GTP cyclohydrolase [K01497; EC 3.5.4.25]
HPOKI422_07640: riboflavin biosynthesis protein RibG [K11752; EC 3.5.4.26, 1.1.1.193]
HPOKI422_07345: insertase [K03217]
HPOKI422_06375: preprotein translocase subunit SecE [K03073]
HPOKI422_06695: preprotein translocase subunit SecG [K03075]
HPOKI422_06915: preprotein translocase subunit SecY [K03076]
HPOKI422_07940: preprotein translocase subunit YajC [K03210]
secA (HPOKI422_03090): preprotein translocase subunit SecA [K03070; EC 7.4.2.8]
HPOKI422_03205: cell division protein FtsY [K03110]
HPOKI422_06095: signal recognition particle [K03106; EC 3.6.5.4]

This pathway is Quorum sensing - Helicobacter pylori oki422.
KEGG pathway hpyf02024
Class: Cellular Processes > Cellular community - prokaryotes

Quorum sensing (QS) is a regulatory system that allows bacteria to share information about cell density and adjust gene expression accordingly. All QS bacteria produce and release chemical signal molecules called autoinducers (AIs) that increase in concentration as a function of cell density. The most commonly studied AIs belong to one of the following three categories: acylated homoserine lactones, also referred to as AI-1, used by Gram-negative bacteria; peptide signals, used by Gram-positive bacteria; and AI-2, used by both Gram-negative and Gram-positive bacteria. QS can be divided into at least 4 steps: production of AIs by the bacterial cell; release of AIs, either actively or passively, into the surrounding environment; recognition of AIs by specific receptors; and leading to changes in gene regulation once they exceed a threshold concentration. The processes controlled by QS include virulence, competence, conjugation, antibiotic production, motility, sporulation, and biofilm formation.
